superoxide radicals degradation in an organism or community that the file does not name
Subsystem of filtered-Reactions.tbl (DriesClose/Validation-PaRMMoSaHN), a genome-scale metabolic model of an organism or community that the file does not name. It holds 3 reactions and 2 genes.

1. hydrogen-peroxide:hydrogen-peroxide oxidoreductase, EC 1.11.1.6, 1.11.1.21
   2 H2O2 => 2 H2O + O2  (cytosol)
   Genes: OCPOBL_13460 or OCPOBL_14280

2. methanol:hydrogen-peroxide oxidoreductase, EC 1.11.1.6, 1.11.1.21
   H2O2 + Methanol => 2 H2O + Formaldehyde  (cytosol)
   Genes: OCPOBL_13460 or OCPOBL_14280

3. Hydorogen-peroxide:hydrogen-peroxide oxidoreductase, EC 1.11.1.6, 1.11.1.21
   4 O2 + 2 3-Hydroxyanthranilate => 2 H+ + 2 H2O2 + 2 O2- + Cinnavalininate  (cytosol)
   Genes: OCPOBL_13460 or OCPOBL_14280

Genes: OCPOBL_13460, OCPOBL_14280